One subsystem of model_Cauris2020 (icakin/Candidas), a genome-scale metabolic model of an organism or community that the file does not name: 3 reactions and 2 genes.

1. 2 trans,trans-Farnesyl diphosphate => Diphosphate + Presqualene diphosphate, EC 2.5.1.96, 2.5.1.21
   2 C00448_trans,trans-Farnesyl diphosphate -> C03428_Presqualene diphosphate + C00013_Diphosphate  (cytoplasmic)
   Genes: XP_085451171.1
   KEGG R00702

2. Presqualene diphosphate + NADPH + H+ => Diphosphate + Squalene + NADP+, EC 2.5.1.21
   C00005_NADPH + C00080_H+ + C03428_Presqualene diphosphate -> C00751_Squalene + C00006_NADP+ + C00013_Diphosphate  (cytoplasmic)
   Genes: XP_085451171.1
   KEGG R02872

3. Oxygen + 2 H+ + Squalene + [Reduced NADPH---hemoprotein reductase] => H2O + (S)-2,3-Epoxysqualene + [Oxidized NADPH---hemoprotein reductase], EC 1.14.14.17
   C00751_Squalene + C03024_[Reduced NADPH---hemoprotein reductase] + C00007_Oxygen + 2 C00080_H+ -> C01054_(S)-2,3-Epoxysqualene + C00001 + C03161_[Oxidized NADPH---hemoprotein reductase]  (cytoplasmic)
   Genes: XP_085453095.1
   KEGG R02874

Subsystem: Sesquiterpenoid and triterpenoid biosynthesis